AGORA2 Enterococcus faecalis TX1322: Reactions with no subsystem
Organism: Enterococcus faecalis TX1322
10 reactions and 14 genes.

reaction | equation | compartment | EC | gene rule | PMID
ATP synthase (four protons for one ATP) | ADP [cytosol] + 4 H+ [extracellular space] + phosphate [cytosol] → ATP [cytosol] + H2O [cytosol] + 3 H+ [cytosol] | several | 3.6.3.14 | 525278.3.peg.1133 and 525278.3.peg.1134 and 525278.3.peg.1135 and 525278.3.peg.1136 and 525278.3.peg.1137 and 525278.3.peg.1138 and 525278.3.peg.1139 and 525278.3.peg.1140 | -
cytochrome oxidase bd (ubiquinol-8: 2 protons) | 2 H+ [cytosol] + 0.5 O2 [cytosol] + Ubiquinol-8 [cytosol] → H2O [cytosol] + 2 H+ [extracellular space] + Ubiquinone-8 [cytosol] | several | 1.10.3.14 | 525278.3.81.peg or 525278.3.82_19.peg | -
hydrogenase (ubiquinone-8: 2 protons) | Hydrogen [cytosol] + 2 H+ [cytosol] + Ubiquinone-8 [cytosol] → 2 H+ [extracellular space] + Ubiquinol-8 [cytosol] | several | 1.12.99.6 | 525278.3.peg.81 | -
NADH dehydrogenase (ubiquinone-8 ) | H+ + NADH + Ubiquinone-8 → NAD+ + Ubiquinol-8 | cytosol | 1.6.5.3 | 525278.3.peg.2374 or 525278.3.peg.2383 or 525278.3.peg.87 | -
biomass525 | 0.0078094 acyl carrier protein + 0.092476 Peptidoglycan polymer (n subunits) + 0.50006 L-alanine + 0.0078094 S-Adenosyl-L-methionine + 0.28827 L-arginine + 0.23468 L-asparagine + 0.23468 L-aspartate + 40.1701 ATP + 0.0078094 calcium(2+) + 0.0078094 Chloride + 0.0078094 CoA + 0.0078094 Co2+ + 0.12988 CTP + 0.0078094 Cu2+ + 0.08898 L-cysteine + 0.011747 dATP + 0.011747 dCTP + 0.011747 dGTP + DNA replication + 0.011747 dTTP + 0.0078094 FAD + 0.0078094 Fe2+ + 0.0078094 Fe3+ + 0.25601 L-glutamine + 0.25601 L-glutamate + 0.5958 Glycine + 0.001806 glycerol teichoic acid (n=45), linked, unsubstituted + 0.001806 glycerol teichoic acid (n=45), linked, D-ala substituted + 0.001806 glycerol teichoic acid (n=45), linked, glucose substituted + 0.2091 GTP + 34.7965 H2O + 0.092623 L-histidine + 0.28255 L-isoleucine + 0.0078094 potassium + 0.43866 L-leucine + 0.33355 L-lysine + 0.14934 L-methionine + 0.0078094 magnesium + 0.0078094 Mn2+ + 0.0078094 NAD+ + 0.0078094 NADP+ + 0.18056 L-phenylalanine + 0.21543 L-proline + Protein biosynthesis + 0.0078094 Pyridoxal 5-phosphate + 0.0078094 Riboflavin + RNA transcription + 0.2097 L-serine + 0.0078094 sulfate + 0.001885 minor teichoic acid (acetylgalactosamine glucose phosphate, n=30) + 0.24665 L-threonine + 0.055157 L-tryptophan + 0.13425 L-tyrosine + 0.092476 Undecaprenyl diphosphate + 0.14027 UTP + 0.4116 L-valine + 0.0078094 Zinc → 0.092476 Peptidoglycan polymer (n-1 subunits) + 40 ADP + 0.0078094 apoprotein + Produced biomass + 40 H+ + 39.9922 phosphate + 0.6024 Diphosphate | cytosol | - | - | -
cytochrome oxidase bd (menaquinol-8: 2 protons) | 2 H+ [cytosol] + Menaquinol 8 [cytosol] + 0.5 O2 [cytosol] → H2O [cytosol] + 2 H+ [extracellular space] + Menaquinone 8 [cytosol] | several | 1.10.3.12 | 525278.3.81.peg or 525278.3.82_19.peg | -
NADH dehydrogenase (menaquinone-8 & 0 protons) | H+ + Menaquinone 8 + NADH → Menaquinol 8 + NAD+ | cytosol | 1.6.5.3 | 525278.3.peg.2374 or 525278.3.peg.2383 or 525278.3.peg.87 | -
Trimethylamine N-oxide reductase (menaquinol 8) | H+ + Menaquinol 8 + Trimethylamine N-oxide → H2O + Menaquinone 8 + trimethylamine | cytosol | 1.6.6.9 | - | -
NADH dehydrogenase (demethylmenaquinone-8 & 0 protons) | 2-Demethylmenaquinone 8 + H+ + NADH → 2-Demethylmenaquinol 8 + NAD+ | cytosol | 1.6.5.3 | 525278.3.peg.2374 or 525278.3.peg.2383 or 525278.3.peg.87 | -
Trimethylamine N-oxide reductase (demethylmenaquinol 8) | 2-Demethylmenaquinol 8 + H+ + Trimethylamine N-oxide → 2-Demethylmenaquinone 8 + H2O + trimethylamine | cytosol | 1.6.6.9 | - | -